# Biosynthesis of amino acids - Streptomyces dangxiongensis
KEGG pathway sdd01230
Organism: Streptomyces dangxiongensis (Prokaryotes > Bacteria > Actinomycetota > Streptomyces)
The steps and any description are KEGG's general ones. This genome's genes are matched to them by orthology.
Class: Pathway map

This map presents a modular architecture of the biosynthesis pathways of twenty amino acids, which may be viewed as consisting of the core part and its extensions. The core part is the KEGG module for conversion of three-carbon compounds from glyceraldehyde-3P to pyruvate, together with the pathways around serine and glycine. This KEGG module is the most conserved one in the KEGG MODULE database and is found in almost all the completely sequenced genomes. The extensions are the pathways containing the reaction modules RM001, RM033, RM032, and RM002 for biosynthesis of branched-chain amino acids (left) and basic amino acids (bottom), and the pathways for biosynthesis of histidine and aromatic amino acids (top right). It is interesting to note that the so-called essential amino acids that cannot be synthesized in human and other organisms generally appear in these extensions. Furthermore, the bottom extension of basic amino acids appears to be most divergent containing multiple pathways for lysine biosynthesis and multiple gene sets for arginine biosynthesis.

## Valine/isoleucine biosynthesis, pyruvate => valine / 2-oxobutanoate => isoleucine (module M00019, complete in this genome)
(1) Pyruvate => (S)-2-Acetolactate. (S)-2-Acetolactate + CO2 <=> 2 Pyruvate (R00226, EC 2.2.1.6). Catalysed by acetolactate synthase I/II/III large subunit: D9753_10480, D9753_22635; acetolactate synthase I/III small subunit: ilvN (D9753_10475).
(2) (S)-2-Acetolactate <=> 3-Hydroxy-3-methyl-2-oxobutanoic acid (R05071, EC 1.1.1.86). Catalysed by ketol-acid reductoisomerase: ilvC (D9753_10470).
(3) 3-Hydroxy-3-methyl-2-oxobutanoic acid => (R)-2,3-Dihydroxy-3-methylbutanoate. (R)-2,3-Dihydroxy-3-methylbutanoate + NADP+ <=> 3-Hydroxy-3-methyl-2-oxobutanoic acid + NADPH + H+ (R04440, EC 1.1.1.86). Catalysed by ketol-acid reductoisomerase: ilvC.
* Alternative to steps 2-3: (S)-2-Acetolactate => (R)-2,3-Dihydroxy-3-methylbutanoate. (R)-2,3-Dihydroxy-3-methylbutanoate + NADP+ <=> (S)-2-Acetolactate + NADPH + H+ (R04439, EC 1.1.1.86). Catalysed by ketol-acid reductoisomerase: ilvC.
(4) (R)-2,3-Dihydroxy-3-methylbutanoate => 3-Methyl-2-oxobutanoic acid. (R)-2,3-Dihydroxy-3-methylbutanoate <=> 3-Methyl-2-oxobutanoic acid + H2O (R04441, EC 4.2.1.9). Catalysed by dihydroxy-acid dehydratase: D9753_15380.
(5) 3-Methyl-2-oxobutanoic acid <=> L-Valine. L-Valine + 2-Oxoglutarate <=> 3-Methyl-2-oxobutanoic acid + L-Glutamate (R01214, EC 2.6.1.42). Catalysed by branched-chain amino acid aminotransferase: D9753_10420, D9753_29205.
(6) New starting compound: 2-Oxobutanoate => (S)-2-Aceto-2-hydroxybutanoate. Pyruvate + 2-Oxobutanoate <=> (S)-2-Aceto-2-hydroxybutanoate + CO2 (R08648, EC 2.2.1.6). Catalysed by acetolactate synthase I/II/III large subunit: D9753_10480, D9753_22635; acetolactate synthase I/III small subunit: ilvN.
(7) (S)-2-Aceto-2-hydroxybutanoate <=> (R)-3-Hydroxy-3-methyl-2-oxopentanoate (R05069, EC 1.1.1.86). Catalysed by ketol-acid reductoisomerase: ilvC.
(8) (R)-3-Hydroxy-3-methyl-2-oxopentanoate => (R)-2,3-Dihydroxy-3-methylpentanoate. (R)-2,3-Dihydroxy-3-methylpentanoate + NADP+ <=> (R)-3-Hydroxy-3-methyl-2-oxopentanoate + NADPH + H+ (R05068, EC 1.1.1.86). Catalysed by ketol-acid reductoisomerase: ilvC.
(9) (R)-2,3-Dihydroxy-3-methylpentanoate => (S)-3-Methyl-2-oxopentanoic acid. (R)-2,3-Dihydroxy-3-methylpentanoate <=> (S)-3-Methyl-2-oxopentanoic acid + H2O (R05070, EC 4.2.1.9). Catalysed by dihydroxy-acid dehydratase: D9753_15380.
(10) (S)-3-Methyl-2-oxopentanoic acid <=> L-Isoleucine. L-Isoleucine + 2-Oxoglutarate <=> (S)-3-Methyl-2-oxopentanoic acid + L-Glutamate (R02199, EC 2.6.1.42). Catalysed by branched-chain amino acid aminotransferase: D9753_10420, D9753_29205.

## Lysine biosynthesis, succinyl-DAP pathway, aspartate => lysine (module M00016, complete in this genome)
(1) L-Aspartate => 4-Phospho-L-aspartate. ATP + L-Aspartate <=> ADP + 4-Phospho-L-aspartate (R00480, EC 2.7.2.4). Catalysed by aspartate kinase: D9753_16460.
(2) 4-Phospho-L-aspartate => L-Aspartate 4-semialdehyde. L-Aspartate 4-semialdehyde + Orthophosphate + NADP+ <=> 4-Phospho-L-aspartate + NADPH + H+ (R02291, EC 1.2.1.11). Catalysed by aspartate-semialdehyde dehydrogenase: D9753_16455, D9753_23400.
(3) L-Aspartate 4-semialdehyde => (2S,4S)-4-Hydroxy-2,3,4,5-tetrahydrodipicolinate. L-Aspartate 4-semialdehyde + Pyruvate <=> (2S,4S)-4-Hydroxy-2,3,4,5-tetrahydrodipicolinate + H2O (R10147, EC 4.3.3.7). Catalysed by 4-hydroxy-tetrahydrodipicolinate synthase: dapA (D9753_09415), D9753_24090, D9753_27210.
(4) (2S,4S)-4-Hydroxy-2,3,4,5-tetrahydrodipicolinate => 2,3,4,5-Tetrahydrodipicolinate. 2,3,4,5-Tetrahydrodipicolinate + NAD+ + H2O <=> (2S,4S)-4-Hydroxy-2,3,4,5-tetrahydrodipicolinate + NADH + H+ (R04198, EC 1.17.1.8). Catalysed by 4-hydroxy-tetrahydrodipicolinate reductase: D9753_09440. Alternatively: 2,3,4,5-Tetrahydrodipicolinate + NADP+ + H2O <=> (2S,4S)-4-Hydroxy-2,3,4,5-tetrahydrodipicolinate + NADPH + H+ (R04199, EC 1.17.1.8). Catalysed by 4-hydroxy-tetrahydrodipicolinate reductase: D9753_09440.
(5) 2,3,4,5-Tetrahydrodipicolinate => N-Succinyl-2-L-amino-6-oxoheptanedioate. Succinyl-CoA + 2,3,4,5-Tetrahydrodipicolinate + H2O <=> CoA + N-Succinyl-2-L-amino-6-oxoheptanedioate (R04365, EC 2.3.1.117). Catalysed by 2,3,4,5-tetrahydropyridine-2,6-dicarboxylate N-succinyltransferase: dapD (D9753_27130).
(6) N-Succinyl-2-L-amino-6-oxoheptanedioate => N-Succinyl-LL-2,6-diaminoheptanedioate. N-Succinyl-LL-2,6-diaminoheptanedioate + 2-Oxoglutarate <=> N-Succinyl-2-L-amino-6-oxoheptanedioate + L-Glutamate (R04475, EC 2.6.1.17). Catalysed by acetylornithine/N-succinyldiaminopimelate aminotransferase: D9753_28995; N-succinyldiaminopimelate aminotransferase: dapC (D9753_16615).
(7) N-Succinyl-LL-2,6-diaminoheptanedioate => LL-2,6-Diaminoheptanedioate. N-Succinyl-LL-2,6-diaminoheptanedioate + H2O <=> Succinate + LL-2,6-Diaminoheptanedioate (R02734, EC 3.5.1.18). Catalysed by succinyl-diaminopimelate desuccinylase: D9753_12385.
(8) LL-2,6-Diaminoheptanedioate <=> meso-2,6-Diaminoheptanedioate (R02735, EC 5.1.1.7). Catalysed by diaminopimelate epimerase: D9753_09160, dapF (D9753_12725).
(9) meso-2,6-Diaminoheptanedioate => L-Lysine. meso-2,6-Diaminoheptanedioate <=> L-Lysine + CO2 (R00451, EC 4.1.1.20). Catalysed by diaminopimelate decarboxylase: lysA (D9753_11455), D9753_13810, D9753_15795, D9753_28375, D9753_32050.

## Methionine biosynthesis, aspartate => homoserine => methionine (module M00017, complete in this genome)
(1) L-Aspartate => 4-Phospho-L-aspartate. Reaction R00480 (D9753_16460), as in step 1 of module M00016.
(2) 4-Phospho-L-aspartate => L-Aspartate 4-semialdehyde. Reaction R02291 (D9753_16455, D9753_23400), as in step 2 of module M00016.
(3) L-Aspartate 4-semialdehyde => L-Homoserine. L-Homoserine + NAD+ <=> L-Aspartate 4-semialdehyde + NADH + H+ (R01773, EC 1.1.1.3). Catalysed by homoserine dehydrogenase: D9753_11450. Alternatively: L-Homoserine + NADP+ <=> L-Aspartate 4-semialdehyde + NADPH + H+ (R01775, EC 1.1.1.3). Catalysed by homoserine dehydrogenase: D9753_11450.
(4) L-Homoserine => O-Succinyl-L-homoserine. Succinyl-CoA + L-Homoserine <=> CoA + O-Succinyl-L-homoserine (R01777, EC 2.3.1.46). Catalysed by homoserine O-acetyltransferase/O-succinyltransferase: D9753_00960.
(5) O-Succinyl-L-homoserine => L-Cystathionine. O-Succinyl-L-homoserine + L-Cysteine <=> L-Cystathionine + Succinate (R03260, EC 2.5.1.48). Catalysed by cystathionine gamma-synthase: D9753_13140.
(6) From the product of step 3: L-Homoserine => O-Phospho-L-homoserine. ATP + L-Homoserine <=> ADP + O-Phospho-L-homoserine (R01771, EC 2.7.1.39). Catalysed by homoserine kinase: D9753_11435.
(7) O-Phospho-L-homoserine => L-Cystathionine. Reaction R13363. No gene is listed for this step.
(8) L-Cystathionine => L-Homocysteine. L-Cystathionine + H2O <=> L-Homocysteine + Ammonia + Pyruvate (R01286, EC 4.4.1.13). Catalysed by cysteine-S-conjugate beta-lyase: D9753_02625.
(9) L-Homocysteine => L-Methionine. 5-Methyltetrahydrofolate + L-Homocysteine <=> Tetrahydrofolate + L-Methionine (R00946, EC 2.1.1.13). Catalysed by 5-methyltetrahydrofolate--homocysteine methyltransferase: metH (D9753_28575).

## Histidine biosynthesis, PRPP => histidine (module M00026, complete in this genome)
(1) 5-Phospho-alpha-D-ribose 1-diphosphate => 1-(5-Phospho-D-ribosyl)-ATP. 1-(5-Phospho-D-ribosyl)-ATP + Diphosphate <=> ATP + 5-Phospho-alpha-D-ribose 1-diphosphate (R01071, EC 2.4.2.17). Catalysed by ATP phosphoribosyltransferase: D9753_29675.
(2) 1-(5-Phospho-D-ribosyl)-ATP => Phosphoribosyl-AMP. 1-(5-Phospho-D-ribosyl)-ATP + H2O <=> Phosphoribosyl-AMP + Diphosphate (R04035, EC 3.6.1.31). Catalysed by phosphoribosyl-ATP pyrophosphohydrolase: D9753_29670.
(3) Phosphoribosyl-AMP => 5-(5-Phospho-D-ribosylaminoformimino)-1-(5-phosphoribosyl)-imidazole-4-carboxamide. Phosphoribosyl-AMP + H2O <=> 5-(5-Phospho-D-ribosylaminoformimino)-1-(5-phosphoribosyl)-imidazole-4-carboxamide (R04037, EC 3.5.4.19). Catalysed by phosphoribosyl-AMP cyclohydrolase: hisI (D9753_26490).
(4) 5-(5-Phospho-D-ribosylaminoformimino)-1-(5-phosphoribosyl)-imidazole-4-carboxamide <=> N-(5'-Phospho-D-1'-ribulosylformimino)-5-amino-1-(5''-phospho-D-ribosyl)-4-imidazolecarboxamide (R04640, EC 5.3.1.16). Catalysed by phosphoribosyl isomerase A: priA (D9753_26455).
(5) N-(5'-Phospho-D-1'-ribulosylformimino)-5-amino-1-(5''-phospho-D-ribosyl)-4-imidazolecarboxamide => D-erythro-1-(Imidazol-4-yl)glycerol 3-phosphate. N-(5'-Phospho-D-1'-ribulosylformimino)-5-amino-1-(5''-phospho-D-ribosyl)-4-imidazolecarboxamide + L-Glutamine <=> D-erythro-1-(Imidazol-4-yl)glycerol 3-phosphate + 1-(5'-Phosphoribosyl)-5-amino-4-imidazolecarboxamide + L-Glutamate (R04558, EC 4.3.2.10). Catalysed by imidazole glycerol-phosphate synthase subunit HisF: hisF (D9753_26465); imidazole glycerol-phosphate synthase subunit HisH: hisH (D9753_26450).
(6) D-erythro-1-(Imidazol-4-yl)glycerol 3-phosphate => 3-(Imidazol-4-yl)-2-oxopropyl phosphate. D-erythro-1-(Imidazol-4-yl)glycerol 3-phosphate <=> 3-(Imidazol-4-yl)-2-oxopropyl phosphate + H2O (R03457, EC 4.2.1.19). Catalysed by imidazoleglycerol-phosphate dehydratase: hisB (D9753_26445).
(7) 3-(Imidazol-4-yl)-2-oxopropyl phosphate => L-Histidinol phosphate. L-Histidinol phosphate + 2-Oxoglutarate <=> 3-(Imidazol-4-yl)-2-oxopropyl phosphate + L-Glutamate (R03243, EC 2.6.1.9). Catalysed by histidinol-phosphate aminotransferase: hisC (D9753_17945), D9753_26440, D9753_27320, D9753_27465.
(8) L-Histidinol phosphate => L-Histidinol. L-Histidinol phosphate + H2O <=> L-Histidinol + Orthophosphate (R03013, EC 3.1.3.15). Catalysed by histidinol-phosphatase: hisN (D9753_12015).
(9) L-Histidinol => L-Histidinal. L-Histidinol + NAD+ <=> L-Histidinal + NADH + H+ (R03012, EC 1.1.1.23). Catalysed by histidinol dehydrogenase: hisD (D9753_26435).
(10) L-Histidinal => L-Histidine. L-Histidinal + H2O + NAD+ <=> L-Histidine + NADH + H+ (R01163, EC 1.1.1.23). Catalysed by histidinol dehydrogenase: hisD.

## Ornithine biosynthesis, glutamate => ornithine (module M00028, complete in this genome)
(1) L-Glutamate => N-Acetyl-L-glutamate. Acetyl-CoA + L-Glutamate <=> CoA + N-Acetyl-L-glutamate (R00259, EC 2.3.1.1). Catalysed by amino-acid N-acetyltransferase: D9753_15490; glutamate N-acetyltransferase / amino-acid N-acetyltransferase: argJ (D9753_28985); N-acetylglutamate synthase: D9753_12410.
(2) N-Acetyl-L-glutamate => N-Acetyl-L-glutamate 5-phosphate. ATP + N-Acetyl-L-glutamate <=> ADP + N-Acetyl-L-glutamate 5-phosphate (R02649, EC 2.7.2.8). Catalysed by acetylglutamate kinase: D9753_01915, D9753_22750, argB (D9753_28990).
(3) N-Acetyl-L-glutamate 5-phosphate => N-Acetyl-L-glutamate 5-semialdehyde. N-Acetyl-L-glutamate 5-semialdehyde + Orthophosphate + NADP+ <=> N-Acetyl-L-glutamate 5-phosphate + NADPH + H+ (R03443, EC 1.2.1.38). Catalysed by N-acetyl-gamma-glutamyl-phosphate reductase: D9753_28980.
(4) N-Acetyl-L-glutamate 5-semialdehyde => N-Acetylornithine. N-Acetylornithine + 2-Oxoglutarate <=> N-Acetyl-L-glutamate 5-semialdehyde + L-Glutamate (R02283, EC 2.6.1.11). Catalysed by acetylornithine/N-succinyldiaminopimelate aminotransferase: D9753_28995.
(5) N-Acetylornithine => L-Ornithine. N-Acetylornithine + H2O <=> Acetate + L-Ornithine (R00669, EC 3.5.1.16). Catalysed by acetylornithine deacetylase: D9753_22750. Alternatively: N-Acetylornithine + L-Glutamate <=> L-Ornithine + N-Acetyl-L-glutamate (R02282, EC 2.3.1.35). Catalysed by glutamate N-acetyltransferase / amino-acid N-acetyltransferase: argJ.

## Glycolysis, core module involving three-carbon compounds (module M00002, complete in this genome)
(1) Glycerone phosphate <=> D-Glyceraldehyde 3-phosphate. D-Glyceraldehyde 3-phosphate <=> Glycerone phosphate (R01015, EC 5.3.1.1). Catalysed by triosephosphate isomerase (TIM): D9753_26960.
(2) D-Glyceraldehyde 3-phosphate <=> 3-Phospho-D-glyceroyl phosphate. D-Glyceraldehyde 3-phosphate + Orthophosphate + NAD+ <=> 3-Phospho-D-glyceroyl phosphate + NADH + H+ (R01061, EC 1.2.1.12). Catalysed by glyceraldehyde 3-phosphate dehydrogenase (phosphorylating): gap (D9753_26950), D9753_33585.
(3) 3-Phospho-D-glyceroyl phosphate <=> 3-Phospho-D-glycerate. ATP + 3-Phospho-D-glycerate <=> ADP + 3-Phospho-D-glyceroyl phosphate (R01512, EC 2.7.2.3). Catalysed by phosphoglycerate kinase: D9753_26955.
(4) 3-Phospho-D-glycerate <=> 2-Phospho-D-glycerate. 2-Phospho-D-glycerate <=> 3-Phospho-D-glycerate (R01518, EC 5.4.2.11). Catalysed by 2,3-bisphosphoglycerate-dependent phosphoglycerate mutase: D9753_19295.
(5) 2-Phospho-D-glycerate <=> Phosphoenolpyruvate. 2-Phospho-D-glycerate <=> Phosphoenolpyruvate + H2O (R00658, EC 4.2.1.11). Catalysed by enolase 1/2/3: D9753_20970.
(6) Phosphoenolpyruvate => Pyruvate. ATP + Pyruvate <=> ADP + Phosphoenolpyruvate (R00200, EC 2.7.1.40). Catalysed by pyruvate kinase: pyk (D9753_10910), pyk (D9753_26600).

## Pentose phosphate pathway, non-oxidative phase, fructose-6P => ribose-5P (module M00007, complete in this genome)
(1) D-Fructose 6-phosphate + D-Glyceraldehyde 3-phosphate <=> D-Erythrose 4-phosphate + D-Xylulose 5-phosphate (R01067, EC 2.2.1.1). Catalysed by transketolase: D9753_04960, D9753_05460, D9753_05930, D9753_22755, D9753_22760, D9753_27040, D9753_35750.
(2) D-Erythrose 4-phosphate + D-Fructose 6-phosphate <=> Sedoheptulose 7-phosphate + D-Glyceraldehyde 3-phosphate. Sedoheptulose 7-phosphate + D-Glyceraldehyde 3-phosphate <=> D-Erythrose 4-phosphate + D-Fructose 6-phosphate (R08575, EC 2.2.1.2). Catalysed by transaldolase: tal (D9753_05465), tal (D9753_27035).
(3) Sedoheptulose 7-phosphate + D-Glyceraldehyde 3-phosphate <=> D-Ribose 5-phosphate + D-Xylulose 5-phosphate (R01641, EC 2.2.1.1). Catalysed by transketolase: D9753_04960, D9753_05460, D9753_05930, D9753_22755, D9753_22760, D9753_27040, D9753_35750.
(4) D-Xylulose 5-phosphate <=> D-Ribulose 5-phosphate. D-Ribulose 5-phosphate <=> D-Xylulose 5-phosphate (R01529, EC 5.1.3.1). Catalysed by ribulose-phosphate 3-epimerase: rpe (D9753_29575).
(5) D-Ribulose 5-phosphate <=> D-Ribose 5-phosphate. D-Ribose 5-phosphate <=> D-Ribulose 5-phosphate (R01056, EC 5.3.1.6). Catalysed by ribose 5-phosphate isomerase B: D9753_23555, D9753_32805.

## Serine biosynthesis, glycerate-3P => serine (module M00020, complete in this genome)
(1) 3-Phospho-D-glycerate <=> 3-Phosphonooxypyruvate. 3-Phospho-D-glycerate + NAD+ <=> 3-Phosphonooxypyruvate + NADH + H+ (R01513, EC 1.1.1.95). Catalysed by D-3-phosphoglycerate dehydrogenase / 2-oxoglutarate reductase: D9753_10465, D9753_23460, D9753_30275.
(2) 3-Phosphonooxypyruvate <=> O-Phospho-L-serine. O-Phospho-L-serine + 2-Oxoglutarate <=> 3-Phosphonooxypyruvate + L-Glutamate (R04173, EC 2.6.1.52). Catalysed by phosphoserine aminotransferase: serC (D9753_19875).
(3) O-Phospho-L-serine => L-Serine. O-Phospho-L-serine + H2O <=> L-Serine + Orthophosphate (R00582, EC 3.1.3.3). Catalysed by phosphoserine phosphatase: serB (D9753_27730).

## Citrate cycle, first carbon oxidation, oxaloacetate => 2-oxoglutarate (module M00010, complete in this genome)
(1) Oxaloacetate + Acetyl-CoA => Citrate. Citrate + CoA <=> Acetyl-CoA + H2O + Oxaloacetate (R00351, EC 2.3.3.1). Catalysed by citrate synthase: D9753_08885, D9753_08890, D9753_19945.
(2) Citrate => Isocitrate. Citrate <=> cis-Aconitate + H2O (R01325, EC 4.2.1.3). Catalysed by aconitate hydratase A / 2-methylisocitrate dehydratase: D9753_07935. Then: Isocitrate <=> cis-Aconitate + H2O (R01900, EC 4.2.1.3). Catalysed by aconitate hydratase A / 2-methylisocitrate dehydratase: D9753_07935. Alternatively: Citrate <=> Isocitrate (R01324, EC 4.2.1.3). Catalysed by aconitate hydratase A / 2-methylisocitrate dehydratase: D9753_07935.
(3) Isocitrate => 2-Oxoglutarate. Isocitrate + NADP+ <=> Oxalosuccinate + NADPH + H+ (R01899, EC 1.1.1.42). Catalysed by isocitrate dehydrogenase: D9753_04430. Then: Oxalosuccinate <=> 2-Oxoglutarate + CO2 (R00268, EC 1.1.1.42). Catalysed by isocitrate dehydrogenase: D9753_04430. Alternatively: Isocitrate + NADP+ <=> 2-Oxoglutarate + CO2 + NADPH + H+ (R00267, EC 1.1.1.42). Catalysed by isocitrate dehydrogenase: D9753_04430.

## Proline biosynthesis, glutamate => proline (module M00015, complete in this genome)
(1) L-Glutamate => L-Glutamyl 5-phosphate. ATP + L-Glutamate <=> ADP + L-Glutamyl 5-phosphate (R00239, EC 2.7.2.11). Catalysed by glutamate 5-kinase: D9753_23750.
(2) L-Glutamyl 5-phosphate => L-Glutamate 5-semialdehyde. L-Glutamate 5-semialdehyde + Orthophosphate + NADP+ <=> L-Glutamyl 5-phosphate + NADPH + H+ (R03313, EC 1.2.1.41). Catalysed by glutamate-5-semialdehyde dehydrogenase: D9753_23760.
(3) L-Glutamate 5-semialdehyde => (S)-1-Pyrroline-5-carboxylate. L-Glutamate 5-semialdehyde <=> (S)-1-Pyrroline-5-carboxylate + H2O (R03314). Non-enzymatic.
(4) (S)-1-Pyrroline-5-carboxylate => L-Proline. L-Proline + NADP+ <=> (S)-1-Pyrroline-5-carboxylate + NADPH + H+ (R01251, EC 1.5.1.2). Catalysed by pyrroline-5-carboxylate reductase: proC (D9753_15345).

## Arginine biosynthesis, ornithine => arginine (module M00844, complete in this genome)
(1) Carbamoyl phosphate + L-Ornithine => L-Citrulline. Carbamoyl phosphate + L-Ornithine <=> Orthophosphate + L-Citrulline (R01398, EC 2.1.3.3). Catalysed by ornithine carbamoyltransferase: argF (D9753_08250), D9753_34525.
(2) L-Citrulline + L-Aspartate => N-(L-Arginino)succinate. ATP + L-Citrulline + L-Aspartate <=> AMP + Diphosphate + N-(L-Arginino)succinate (R01954, EC 6.3.4.5). Catalysed by argininosuccinate synthase: D9753_02025, D9753_29055.
(3) N-(L-Arginino)succinate => L-Arginine + Fumarate. N-(L-Arginino)succinate <=> Fumarate + L-Arginine (R01086, EC 4.3.2.1). Catalysed by argininosuccinate lyase: argH (D9753_29060).

## Cysteine biosynthesis, homocysteine + serine => cysteine (module M00338, complete in this genome)
(1) L-Serine + L-Homocysteine => L-Cystathionine. L-Serine + L-Homocysteine <=> L-Cystathionine + H2O (R01290, EC 4.2.1.22). Catalysed by cystathionine beta-synthase: D9753_21105.
(2) L-Cystathionine => L-Cysteine. L-Cystathionine + H2O <=> L-Cysteine + Ammonia + 2-Oxobutanoate (R01001, EC 4.4.1.1). Catalysed by cystathionine gamma-lyase: D9753_17885.

## Shikimate pathway, phosphoenolpyruvate + erythrose-4P => chorismate (module M00022, partly present)
(1) Phosphoenolpyruvate + D-Erythrose 4-phosphate => 2-Dehydro-3-deoxy-D-arabino-heptonate 7-phosphate. Phosphoenolpyruvate + D-Erythrose 4-phosphate + H2O <=> 2-Dehydro-3-deoxy-D-arabino-heptonate 7-phosphate + Orthophosphate (R01826, EC 2.5.1.54). Catalysed by 3-deoxy-7-phosphoheptulonate synthase: D9753_04760, D9753_06600, D9753_26105, D9753_34430.
(2) 2-Dehydro-3-deoxy-D-arabino-heptonate 7-phosphate => 3-Dehydroquinate. 2-Dehydro-3-deoxy-D-arabino-heptonate 7-phosphate <=> 3-Dehydroquinate + Orthophosphate (R03083, EC 4.2.3.4). Catalysed by 3-dehydroquinate synthase: D9753_29460.
(3) 3-Dehydroquinate => 3-Dehydroshikimate. 3-Dehydroquinate <=> 3-Dehydroshikimate + H2O (R03084, EC 4.2.1.10). Catalysed by 3-dehydroquinate dehydratase II: aroQ (D9753_26875).
(4) 3-Dehydroshikimate => Shikimate. Reaction R02413. No gene is listed for this step.
(5) Shikimate => Shikimate 3-phosphate. ATP + Shikimate <=> ADP + Shikimate 3-phosphate (R02412, EC 2.7.1.71). Catalysed by shikimate kinase: D9753_29455.
(6) Shikimate 3-phosphate => 5-O-(1-Carboxyvinyl)-3-phosphoshikimate. Phosphoenolpyruvate + Shikimate 3-phosphate <=> Orthophosphate + 5-O-(1-Carboxyvinyl)-3-phosphoshikimate (R03460, EC 2.5.1.19). Catalysed by 3-phosphoshikimate 1-carboxyvinyltransferase: aroA (D9753_11995), aroA (D9753_22810).
(7) 5-O-(1-Carboxyvinyl)-3-phosphoshikimate => Chorismate. 5-O-(1-Carboxyvinyl)-3-phosphoshikimate <=> Chorismate + Orthophosphate (R01714, EC 4.2.3.5). Catalysed by chorismate synthase: aroC (D9753_29450).

## Tryptophan biosynthesis, chorismate => tryptophan (module M00023, partly present)
(1) Chorismate => Anthranilate. Reaction R00985 or R00986. No gene is listed for this step.
(2) Anthranilate => N-(5-Phospho-D-ribosyl)anthranilate. N-(5-Phospho-D-ribosyl)anthranilate + Diphosphate <=> Anthranilate + 5-Phospho-alpha-D-ribose 1-diphosphate (R01073, EC 2.4.2.18). Catalysed by anthranilate phosphoribosyltransferase: D9753_08570, trpD (D9753_25975).
(3) N-(5-Phospho-D-ribosyl)anthranilate <=> 1-(2-Carboxyphenylamino)-1-deoxy-D-ribulose 5-phosphate (R03509, EC 5.3.1.24). Catalysed by phosphoribosylanthranilate isomerase: D9753_08595; phosphoribosyl isomerase A: priA.
(4) 1-(2-Carboxyphenylamino)-1-deoxy-D-ribulose 5-phosphate => Indoleglycerol phosphate. 1-(2-Carboxyphenylamino)-1-deoxy-D-ribulose 5-phosphate <=> Indoleglycerol phosphate + CO2 + H2O (R03508, EC 4.1.1.48). Catalysed by indole-3-glycerol phosphate synthase: D9753_08600, trpC (D9753_26515).
(5) Indoleglycerol phosphate => L-Tryptophan. L-Serine + Indoleglycerol phosphate <=> L-Tryptophan + D-Glyceraldehyde 3-phosphate + H2O (R02722, EC 4.2.1.20). Catalysed by tryptophan synthase alpha chain: trpA (D9753_08575), D9753_26530; tryptophan synthase beta chain: trpB (D9753_26525); tryptophan synthase beta chain: D9753_04040, D9753_11320.

## Phenylalanine biosynthesis, chorismate => phenylpyruvate => phenylalanine (module M00024, partly present)
(1) Chorismate <=> Prephenate (R01715, EC 5.4.99.5). Catalysed by chorismate mutase: D9753_26570; chorismate mutase: aroH (D9753_27965).
(2) Prephenate => Phenylpyruvate. Prephenate <=> Phenylpyruvate + H2O + CO2 (R01373, EC 4.2.1.51). Catalysed by prephenate dehydratase: pheA (D9753_18025).
(3) Phenylpyruvate => L-Phenylalanine. L-Phenylalanine + 2-Oxoglutarate <=> Phenylpyruvate + L-Glutamate (R00694, EC 2.6.1.1, 2.6.1.9). Catalysed by aspartate aminotransferase: D9753_06860, D9753_14475; histidinol-phosphate aminotransferase: hisC, D9753_26440, D9753_27320, D9753_27465.

## Tyrosine biosynthesis, chorismate => HPP => tyrosine (module M00025, partly present)
(1) Chorismate => Prephenate. Reaction R01715 (D9753_26570, aroH), as in step 1 of module M00024.
(2) Prephenate => 3-(4-Hydroxyphenyl)pyruvate. Prephenate + NAD+ <=> 3-(4-Hydroxyphenyl)pyruvate + CO2 + NADH + H+ (R01728, EC 1.3.1.12). Catalysed by prephenate dehydrogenase: D9753_27970.
(3) 3-(4-Hydroxyphenyl)pyruvate => L-Tyrosine. L-Tyrosine + 2-Oxoglutarate <=> 3-(4-Hydroxyphenyl)pyruvate + L-Glutamate (R00734, EC 2.6.1.1, 2.6.1.9). Catalysed by aspartate aminotransferase: D9753_06860, D9753_14475; histidinol-phosphate aminotransferase: hisC, D9753_26440, D9753_27320, D9753_27465.

## Lysine biosynthesis, mediated by LysW, 2-aminoadipate => lysine (module M00031, partly present)
(1) L-2-Aminoadipate => LysW-gamma-L-alpha-aminoadipate. L-2-Aminoadipate + alpha-Aminoadipate carrier protein LysW + ATP <=> LysW-gamma-L-alpha-aminoadipate + ADP + Orthophosphate (R09775, EC 6.3.2.43). Catalysed by [lysine-biosynthesis-protein LysW]---L-2-aminoadipate ligase: D9753_06830, D9753_22730.
(2) LysW-gamma-L-alpha-aminoadipate => LysW-gamma-L-alpha-aminoadipyl 6-phosphate. LysW-gamma-L-alpha-aminoadipate + ATP <=> LysW-gamma-L-alpha-aminoadipyl 6-phosphate + ADP (R09776, EC 2.7.2.17). Catalysed by [amino group carrier protein]-L-2-aminoadipate/L-glutamate 6-kinase: D9753_06840.
(3) LysW-gamma-L-alpha-aminoadipyl 6-phosphate => LysW-gamma-L-alpha-aminoadipate 6-semialdehyde. LysW-gamma-L-alpha-aminoadipyl 6-phosphate + NADPH + H+ <=> LysW-gamma-L-alpha-aminoadipate 6-semialdehyde + NADP+ + Orthophosphate (R09777, EC 1.2.1.103). Catalysed by [amino group carrier protein]-6-phospho-L-2-aminoadipate/5-phospho-L-glutamate reductase: argC (D9753_06835).
(4) LysW-gamma-L-alpha-aminoadipate 6-semialdehyde => LysW-gamma-L-lysine. Reaction R09778. No gene is listed for this step.
(5) LysW-gamma-L-lysine => L-Lysine. Reaction R09779. No gene is listed for this step.

## Isoleucine biosynthesis, pyruvate => 2-oxobutanoate (module M00535, partly present)
(1) Pyruvate => (R)-2-Methylmalate. Reaction R07399. No gene is listed for this step.
(2) (R)-2-Methylmalate => 2-Methylmaleate. (R)-2-Methylmalate <=> 2-Methylmaleate + H2O (R03896, EC 4.2.1.35). Catalysed by 3-isopropylmalate/(R)-2-methylmalate dehydratase large subunit: leuC (D9753_10240); 3-isopropylmalate/(R)-2-methylmalate dehydratase small subunit: leuD (D9753_10235).
(3) 2-Methylmaleate => D-erythro-3-Methylmalate. 2-Methylmaleate + H2O <=> D-erythro-3-Methylmalate (R03898, EC 4.2.1.35). Catalysed by 3-isopropylmalate/(R)-2-methylmalate dehydratase large subunit: leuC; 3-isopropylmalate/(R)-2-methylmalate dehydratase small subunit: leuD.
(4) D-erythro-3-Methylmalate => 2-Oxobutanoate. 2-Oxobutanoate + CO2 + NADH + H+ <=> D-erythro-3-Methylmalate + NAD+ (R00994, EC 1.1.1.85). Catalysed by 3-isopropylmalate dehydrogenase: D9753_10425.

## Formaldehyde assimilation, ribulose monophosphate pathway (module M00345, partly present)
(1) D-Ribulose 5-phosphate + Formaldehyde <=> D-arabino-Hex-3-ulose 6-phosphate. Reaction R05338. No gene is listed for this step.
(2) D-arabino-Hex-3-ulose 6-phosphate <=> D-Fructose 6-phosphate. Reaction R05339. No gene is listed for this step.
(3) D-Fructose 6-phosphate <=> D-Fructose 1,6-bisphosphate. ATP + D-Fructose 6-phosphate <=> ADP + D-Fructose 1,6-bisphosphate (R00756, EC 2.7.1.11). Catalysed by ATP-dependent phosphofructokinase / diphosphate-dependent phosphofructokinase: D9753_10895, D9753_26090, D9753_30905.
(4) D-Fructose 1,6-bisphosphate <=> D-Glyceraldehyde 3-phosphate. D-Fructose 1,6-bisphosphate <=> Glycerone phosphate + D-Glyceraldehyde 3-phosphate (R01068, EC 4.1.2.13). Catalysed by fructose-bisphosphate aldolase, class II: D9753_16580, D9753_31660.

## Further reactions
* N-Acetyl-L-citrulline => L-Citrulline. N-Acetyl-L-citrulline + H2O <=> Acetate + L-Citrulline (R09107, EC 3.5.1.16). Catalysed by acetylornithine deacetylase: D9753_22750.
* L-Threonine => 2-Oxobutanoate. L-Threonine <=> 2-Oxobutanoate + Ammonia (R00996, EC 4.3.1.19). Catalysed by threonine dehydratase: D9753_33175.
* L-Methionine => S-Adenosyl-L-methionine. Orthophosphate + Diphosphate + S-Adenosyl-L-methionine <=> ATP + L-Methionine + H2O (R00177, EC 2.5.1.6). Catalysed by S-adenosylmethionine synthetase: D9753_29550.
* O-Phospho-L-homoserine => L-Threonine. O-Phospho-L-homoserine + H2O <=> L-Threonine + Orthophosphate (R01466, EC 4.2.3.1). Catalysed by threonine synthase: D9753_11445, D9753_19610.
* LysW-L-glutamate => LysW-L-glutamyl 5-phosphate. LysW-L-glutamate + ATP <=> LysW-L-glutamyl 5-phosphate + ADP (R10930, EC 2.7.2.19). Catalysed by [amino group carrier protein]-L-2-aminoadipate/L-glutamate 6-kinase: D9753_06840.
* LysW-L-glutamyl 5-phosphate => LysW-L-glutamate 5-semialdehyde. LysW-L-glutamyl 5-phosphate + NADPH + H+ <=> LysW-L-glutamate 5-semialdehyde + NADP+ + Orthophosphate (R10931, EC 1.2.1.106). Catalysed by [amino group carrier protein]-6-phospho-L-2-aminoadipate/5-phospho-L-glutamate reductase: argC.
* L-Arogenate => L-Phenylalanine. L-Arogenate <=> L-Phenylalanine + H2O + CO2 (R00691, EC 4.2.1.51). Catalysed by prephenate dehydratase: pheA.
* O-Acetyl-L-serine + Hydrogen sulfide => L-Cysteine. O-Acetyl-L-serine + Hydrogen sulfide <=> L-Cysteine + Acetate (R00897, EC 2.5.1.47). Catalysed by cysteine synthase: D9753_31710.
* D-Ribose 5-phosphate => 5-Phospho-alpha-D-ribose 1-diphosphate. ATP + D-Ribose 5-phosphate <=> AMP + 5-Phospho-alpha-D-ribose 1-diphosphate (R01049, EC 2.7.6.1). Catalysed by ribose-phosphate pyrophosphokinase: D9753_20835.
* L-Aspartate 4-semialdehyde => L-2,4-Diaminobutanoate. L-Glutamate + L-Aspartate 4-semialdehyde <=> 2-Oxoglutarate + L-2,4-Diaminobutanoate (R06977, EC 2.6.1.76). Catalysed by diaminobutyrate-2-oxoglutarate transaminase: D9753_09070, ectB (D9753_27425), D9753_34530.
* Pyruvate => Oxaloacetate. ATP + Pyruvate + HCO3- <=> ADP + Orthophosphate + Oxaloacetate (R00344, EC 6.4.1.1). Catalysed by pyruvate carboxylase: D9753_02250.
* 3-Methyl-2-oxobutanoic acid => alpha-Isopropylmalate. alpha-Isopropylmalate + CoA <=> Acetyl-CoA + 3-Methyl-2-oxobutanoic acid + H2O (R01213, EC 2.3.3.13). Catalysed by 2-isopropylmalate synthase: D9753_10390, leuA (D9753_24075).
* alpha-Isopropylmalate => (2R,3S)-3-Isopropylmalate. (2R,3S)-3-Isopropylmalate <=> alpha-Isopropylmalate (R10170, EC 4.2.1.33). Catalysed by 3-isopropylmalate/(R)-2-methylmalate dehydratase large subunit: leuC; 3-isopropylmalate/(R)-2-methylmalate dehydratase small subunit: leuD.
* (2R,3S)-3-Isopropylmalate => 4-Methyl-2-oxopentanoate. (2R,3S)-3-Isopropylmalate + NAD+ <=> 4-Methyl-2-oxopentanoate + CO2 + NADH + H+ (R10052, EC 1.1.1.85). Catalysed by 3-isopropylmalate dehydrogenase: D9753_10425.
* L-Aspartate <=> Oxaloacetate. L-Aspartate + 2-Oxoglutarate <=> Oxaloacetate + L-Glutamate (R00355, EC 2.6.1.1). Catalysed by aspartate aminotransferase: D9753_06860, D9753_14475.
* L-Aspartate => L-Asparagine. ATP + L-Aspartate + L-Glutamine + H2O <=> AMP + Diphosphate + L-Asparagine + L-Glutamate (R00578, EC 6.3.5.4). Catalysed by asparagine synthase (glutamine-hydrolysing): D9753_01585, D9753_16135, asnB (D9753_32900).
* L-Glutamate => L-Glutamine. ATP + L-Glutamate + Ammonia <=> ADP + Orthophosphate + L-Glutamine (R00253, EC 6.3.1.2). Catalysed by glutamine synthetase: D9753_00515, D9753_04855, glnA (D9753_25425), glnA (D9753_25625).
* L-Glutamine => L-Glutamate. 2 L-Glutamate + NADP+ <=> L-Glutamine + 2-Oxoglutarate + NADPH + H+ (R00114, EC 1.4.1.13). Catalysed by glutamate synthase (NADPH) large chain: D9753_26555; glutamate synthase (NADPH) small chain: D9753_26560, D9753_26790.
* L-Threonine <=> Glycine. L-Threonine <=> Glycine + Acetaldehyde (R00751, EC 4.1.2.48). Catalysed by threonine aldolase: D9753_31545.
* Glycine <=> L-Serine. 5,10-Methylenetetrahydrofolate + Glycine + H2O <=> Tetrahydrofolate + L-Serine (R00945, EC 2.1.2.1). Catalysed by glycine hydroxymethyltransferase: D9753_10685, D9753_11395, D9753_13580.
* L-Serine => Pyruvate. L-Serine <=> Pyruvate + Ammonia (R00220, EC 4.3.1.17, 4.3.1.19). Catalysed by L-serine dehydratase: D9753_10690; threonine dehydratase: D9753_33175.
* 2-Oxoglutarate <=> L-Glutamate. L-Alanine + 2-Oxoglutarate <=> Pyruvate + L-Glutamate (R00258, EC 2.6.1.2). Catalysed by alanine-synthesizing transaminase: D9753_06920, D9753_13060.
* (S)-1-Pyrroline-5-carboxylate => L-Proline. L-Proline + NAD+ <=> (S)-1-Pyrroline-5-carboxylate + NADH + H+ (R01248, EC 1.5.1.2). Catalysed by pyrroline-5-carboxylate reductase: proC.
* O-Phospho-L-serine => L-Cysteine. O-Phospho-L-serine + Hydrogen sulfide <=> L-Cysteine + Orthophosphate (R07274, EC 2.5.1.47). Catalysed by cysteine synthase: D9753_31710.
* L-Histidinol => L-Histidine. L-Histidinol + 2 NAD+ + H2O <=> L-Histidine + 2 NADH + 2 H+ (R01158, EC 1.1.1.23). Catalysed by histidinol dehydrogenase: hisD.
* L-Leucine <=> 4-Methyl-2-oxopentanoate. L-Leucine + 2-Oxoglutarate <=> 4-Methyl-2-oxopentanoate + L-Glutamate (R01090, EC 2.6.1.42). Catalysed by branched-chain amino acid aminotransferase: D9753_10420, D9753_29205.

## Modules complete in this genome
* Valine/isoleucine biosynthesis, pyruvate => valine / 2-oxobutanoate => isoleucine (M00019)
* Serine biosynthesis, glycerate-3P => serine (M00020)
* Histidine biosynthesis, PRPP => histidine (M00026)
* Ornithine biosynthesis, glutamate => ornithine (M00028)
* Ectoine biosynthesis, aspartate => ectoine (M00033)
* Cysteine biosynthesis, homocysteine + serine => cysteine (M00338)
* Citrate cycle, first carbon oxidation, oxaloacetate => 2-oxoglutarate (M00010)
* Glycolysis, core module involving three-carbon compounds (M00002)
* PRPP biosynthesis, ribose-5P => PRPP (M00005)
* Pentose phosphate pathway, non-oxidative phase, fructose-6P => ribose-5P (M00007)
* Proline biosynthesis, glutamate => proline (M00015)
* Lysine biosynthesis, succinyl-DAP pathway, aspartate => lysine (M00016)
* Methionine biosynthesis, aspartate => homoserine => methionine (M00017)
* Threonine biosynthesis, aspartate => homoserine => threonine (M00018)
* Isoleucine biosynthesis, threonine => 2-oxobutanoate => isoleucine (M00570)
* Leucine biosynthesis, 2-oxoisovalerate => 2-oxoisocaproate (M00432)
* Arginine biosynthesis, ornithine => arginine (M00844)
